One subsystem of AGORA2 Streptococcus mutans TCI 138, a genome-scale metabolic model of Streptococcus mutans TCI 138, version 2.01: 4 reactions and 9 genes.

1. CDP-3,6-dideoxy-D-glucose 2-epimerase
   CDP-3,6-dideoxy-D-glucose ⇌ CDP-3,6-dideoxy-D-mannose  (cytosol)
   Genes: K77_RS0106045 or wecB [WP_002263104.1] or WP_019317889.1

2. Glucose-1-Phosphate Thymidylyltransferase, EC 2.7.7.24
   dTTP + D-Glucose 1-phosphate + proton → dTDP-glucose(2-) + Diphosphate  (cytosol)
   Genes: rfbA [WP_002263084.1] or K77_RS0106145

3. DTDPglucose 4, 6-Dehydratase, EC 4.2.1.46
   dTDP-glucose(2-) → dTDP-4-dehydro-6-deoxy-alpha-D-glucose(2-) + Water  (cytosol)
   Genes: K77_RS0106130 or WP_002273831.1

4. ATP:D-ribose-5-phosphate 1-phosphotransferase
   ATP + alpha-D-Ribose 5-phosphate ⇌ ADP + proton + D-Ribose 1,5-bisphosphate  (cytosol)
   Genes: K77_RS0104655 or WP_002262254.1

Genes: K77_RS0106045, wecB, WP_019317889.1, rfbA, K77_RS0106145, K77_RS0104655, WP_002262254.1, K77_RS0106130, WP_002273831.1

Subsystem: Nucleotide sugar metabolism